A KEGG organism pathway
Organism: Leptospira biflexa serovar Patoc Patoc 1 (Paris) (Prokaryotes > Bacteria > Spirochaetota > Leptospira)
Genes are placed on KEGG's reference pathway by orthology. The organism may not use every step.

Reaction sequence 1 (genes listed for only part of it)
1. Nitrate => Nitrite. Reaction R00798. No gene is listed for this step.
2. Nitrite => Nitric oxide. Nitric oxide + H2O + Ferricytochrome c <=> Nitrite + Ferrocytochrome c + H+ (R00783, EC 1.7.2.1). Catalysed by nitrite reductase (NO-forming): aniA (LEPBI_I1063). Alternatively: Nitric oxide + H2O + Oxidized azurin <=> Nitrite + Reduced azurin + H+ (R00785, EC 1.7.2.1). Catalysed by nitrite reductase (NO-forming): aniA.
3. Nitric oxide => Nitrous oxide. 2 Nitric oxide + 2 Ferrocytochrome c + 2 H+ <=> Nitrous oxide + 2 Ferricytochrome c + H2O (R00294, EC 1.7.2.5). Catalysed by nitric oxide reductase subunit C: norC (LEPBI_I2955); nitric oxide reductase subunit B: norB (LEPBI_I2954).
4. Nitrous oxide => Nitrogen. Nitrogen + 2 Ferricytochrome c + H2O <=> Nitrous oxide + 2 Ferrocytochrome c + 2 H+ (R02804, EC 1.7.2.4). Catalysed by nitrous-oxide reductase: LEPBI_I0383.

Reaction sequence 2
1. Nitrate => Nitrite. Nitrite + H2O + 2 Oxidized ferredoxin <=> Nitrate + 2 Reduced ferredoxin (R00791, EC 1.7.7.2). Catalysed by ferredoxin-nitrate reductase: narB (LEPBI_I2764).
2. Nitrite => Ammonia. Ammonia + 3 NAD+ + 2 H2O <=> Nitrite + 3 NADH + 3 H+ (R00787, EC 1.7.1.15). Catalysed by nitrite reductase (NADH) large subunit: nirB (LEPBI_I2766); nitrite reductase (NADH) small subunit: nirD (LEPBI_I2767).

Name of this pathway: Nitrogen cycle - Leptospira biflexa serovar Patoc Patoc 1 (Paris)
KEGG pathway lbi01310
Class: Pathway map

This map is essentially the same as map00910 Nitrogen metabolism, but an emphasis here is how chemical compounds are transformed as a biogeochemical cycle and how different microorganisms are involved in specific transformation processes represented by KEGG module M numbers. They include: nitrogen fixation of converting atmospheric nitrogen to ammonia by diazotrophs, such as Rhizobium and Klebsiella, nitrification or oxidation of ammonia to nitrite and nitrate by denitrifying bacteria, such as Nitrosospira, denitrification or reduction of nitrate ultimately to molecular nitrogen by denitrifying bacteria, such as Pseudomonas, dissimilatory nitrate reduction from nitrate to ammonia by many bacteria including Enterobacteria, and annamox or anaerobic ammonium oxidation for conversion of nitrite and ammonium ion directly to molecular nitrogen by certain Planctomycetota. In the nitrogen cycle, eukaryotes are involved only in the energy-consuming assimilatory nitrate reduction. More details of organism groups responsible for each transformation step can be viewed from Taxonomy mapping.
